Escherichia coli str. K-12 substr. MG1655 (brsynth/rpExtractSink): seed:L-fucose utilization
Organism: Escherichia coli K-12
4 reactions and 5 genes.
The model file names no subsystems; reactions are grouped by the subsystem or pathway that their identifiers have in BiGG, VMH, KEGG or MetaCyc, so a group may be only a fragment of its pathway.

1. R5B93D023, EC 2.7.1.51
   L-fuculose + ATP => H(+) + L-fuculose 1-phosphate + ADP  (cytoplasm)
   Genes: FUCK_ECOLI

2. R82ECF8A, EC 4.1.2.17
   L-fuculose 1-phosphate <=> (S)-lactaldehyde + dihydroxyacetone phosphate  (cytoplasm)
   Genes: FUCA_ECOLI or OTNC_ECOLI

3. RFF94E201, EC 1.2.1.22
   H2O + (S)-lactaldehyde + NAD(+) => 2 H(+) + NADH + (S)-lactate  (cytoplasm)
   Genes: ALDA_ECOLI

4. RFF862EAD, EC 5.3.1.25, 5.3.1.3
   L-fuculose <=> L-fucose  (cytoplasm)
   Genes: FUCI_ECOLI

Genes: FUCK_ECOLI, FUCA_ECOLI, OTNC_ECOLI, FUCI_ECOLI, ALDA_ECOLI